A KEGG organism pathway
Organism: Mucilaginibacter ginkgonis (Prokaryotes > Bacteria > Bacteroidota > Mucilaginibacter) (part 2 of 2)
Projected from a reference pathway through KEGG orthologs, so not all of it need apply to this organism.

## Further reactions
- Acetyl-CoA <=> Malonyl-CoA. ATP + Acetyl-CoA + HCO3- <=> ADP + Orthophosphate + Malonyl-CoA (R00742, EC 6.4.1.2). Catalysed by acetyl-CoA carboxylase, biotin carboxylase subunit: accC (GO620_004055), accC (GO620_011645); acetyl-CoA carboxylase carboxyl transferase subunit alpha: GO620_000775; acetyl-CoA carboxylase carboxyl transferase subunit beta: GO620_004845; acetyl-CoA carboxylase biotin carboxyl carrier protein: accB (GO620_011650).
- Acetate <=> Acetyl-CoA. ATP + Acetate + CoA <=> AMP + Diphosphate + Acetyl-CoA (R00235, EC 6.2.1.1). Catalysed by acetyl-CoA synthetase: acs (GO620_010995).
- cis-beta-D-Glucosyl-2-hydroxycinnamate <=> cis-2-Hydroxycinnamate. cis-beta-D-Glucosyl-2-hydroxycinnamate + H2O <=> cis-2-Hydroxycinnamate + D-Glucose (R04998, EC 3.2.1.21). Catalysed by beta-glucosidase: GO620_003885, GO620_010535, bglX (GO620_013255), GO620_016755; beta-glucosidase: GO620_005005.
- Malonyl-CoA <=> Dodecanoyl-[acyl-carrier protein]. Malonyl-CoA + Acetyl-CoA <=> Dodecanoyl-[acyl-carrier protein] (R11671). Catalysed by 3-oxoacyl-[acyl-carrier protein] reductase: fabG (GO620_004090), GO620_011930, GO620_013970, fabG (GO620_014290); enoyl-[acyl-carrier protein] reductase I: GO620_010400; [acyl-carrier-protein] S-malonyltransferase: fabD.
- L-Aspartate <=> Oxaloacetate. L-Aspartate + 2-Oxoglutarate <=> Oxaloacetate + L-Glutamate (R00355, EC 2.6.1.1). Catalysed by aspartate aminotransferase: GO620_003250, GO620_007595, GO620_015060.
- Pyruvate <=> Phosphoenolpyruvate. ATP + Pyruvate <=> ADP + Phosphoenolpyruvate (R00200, EC 2.7.1.40). Catalysed by pyruvate kinase: pyk (GO620_011780).
- Pyruvate <=> Acetyl-CoA. Pyruvate + CoA + NAD+ <=> Acetyl-CoA + CO2 + NADH + H+ (R00209, EC 1.2.1.104). Catalysed by pyruvate dehydrogenase E1 component subunit alpha: pdhA (GO620_015515); pyruvate dehydrogenase E1 component subunit beta: GO620_013570; dihydrolipoyl dehydrogenase: lpdA; pyruvate dehydrogenase E2 component (dihydrolipoyllysine-residue acetyltransferase): GO620_015520.
- 4-Coumarate <=> 4-Hydroxystyrene. 4-Coumarate <=> 4-Hydroxystyrene + CO2 (R02952, EC 4.1.1.102). Catalysed by flavin prenyltransferase: GO620_005640.
- Sinapyl alcohol <=> Syringyl lignin (R03919, EC 1.11.1.21). Catalysed by catalase-peroxidase: katG (GO620_012340).
- L-Tyrosine <=> 3-(4-Hydroxyphenyl)pyruvate. L-Tyrosine + 2-Oxoglutarate <=> 3-(4-Hydroxyphenyl)pyruvate + L-Glutamate (R00734, EC 2.6.1.1, 2.6.1.9). Catalysed by aspartate aminotransferase: GO620_003250, GO620_007595, GO620_015060; histidinol-phosphate aminotransferase: hisC.
- Coniferyl alcohol <=> Guaiacyl lignin (R02596, EC 1.11.1.21). Catalysed by catalase-peroxidase: katG.
- 4-Coumaryl alcohol <=> p-Hydroxyphenyl lignin (R04007, EC 1.11.1.21). Catalysed by catalase-peroxidase: katG.
- Dimethylallyl diphosphate <=> tRNA containing 6-isopentenyladenosine. Dimethylallyl diphosphate + tRNA adenine <=> Diphosphate + tRNA containing 6-isopentenyladenosine (R01122, EC 2.5.1.75). Catalysed by tRNA dimethylallyltransferase: miaA (GO620_008630).
- Dimethylallyl diphosphate <=> 1-Hydroxy-2-methyl-2-butenyl 4-diphosphate. Dimethylallyl diphosphate + 2 Oxidized ferredoxin + H2O <=> 1-Hydroxy-2-methyl-2-butenyl 4-diphosphate + 2 Reduced ferredoxin + 2 H+ (R08210, EC 1.17.7.4). Catalysed by 4-hydroxy-3-methylbut-2-en-1-yl diphosphate reductase: GO620_010395.
- Chorismate <=> 3-[(1-Carboxyvinyl)oxy]benzoate. Chorismate <=> 3-[(1-Carboxyvinyl)oxy]benzoate + H2O (R10666, EC 4.2.1.151). Catalysed by chorismate dehydratase: GO620_006860.
- 3-[(1-Carboxyvinyl)oxy]benzoate <=> 6-Amino-6-deoxyfutalosine. S-Adenosyl-L-methionine + 3-[(1-Carboxyvinyl)oxy]benzoate + H2O <=> 6-Amino-6-deoxyfutalosine + L-Methionine + HCO3- (R10667, EC 2.5.1.120). Catalysed by aminodeoxyfutalosine synthase: mqnE (GO620_006870).
- Dehypoxanthine futalosine <=> Cyclic dehypoxanthine futalosine. Dehypoxanthine futalosine + S-Adenosyl-L-methionine <=> Cyclic dehypoxanthine futalosine + 5'-Deoxyadenosine + L-Methionine (R08588, EC 1.21.98.1). Catalysed by cyclic dehypoxanthinyl futalosine synthase: GO620_009250.
- Cyclic dehypoxanthine futalosine <=> 1,4-Dihydroxy-6-naphthoate. Cyclic dehypoxanthine futalosine <=> 1,4-Dihydroxy-6-naphthoate + Glycerone (R08589, EC 4.1.99.29). Catalysed by 5,8-dihydroxy-2-naphthoate synthase: GO620_015410.
- 6-Amino-6-deoxyfutalosine <=> Futalosine. 6-Amino-6-deoxyfutalosine + H2O <=> Futalosine + Ammonia (R10695, EC 3.5.4.40). Catalysed by aminodeoxyfutalosine deaminase: GO620_011470.
- Futalosine <=> Dehypoxanthine futalosine. Futalosine + H2O <=> Dehypoxanthine futalosine + Hypoxanthine (R08587, EC 3.2.2.26). Catalysed by futalosine hydrolase: mqnB (GO620_015405).
- 2-Oxoglutarate <=> Succinyl-CoA. 2-Oxoglutarate + CoA + NAD+ <=> Succinyl-CoA + CO2 + NADH + H+ (R08549, EC 1.2.1.105). Catalysed by 2-oxoglutarate dehydrogenase E1 component: GO620_009035; dihydrolipoyl dehydrogenase: lpdA; 2-oxoglutarate dehydrogenase E2 component (dihydrolipoamide succinyltransferase): GO620_006905, odhB (GO620_009030).
- L-Glutamate <=> 2-Oxoglutarate. 2 L-Glutamate + NADP+ <=> L-Glutamine + 2-Oxoglutarate + NADPH + H+ (R00114, EC 1.4.1.13). Catalysed by glutamate synthase (NADPH) large chain: gltB (GO620_006200); glutamate synthase (NADPH) small chain: GO620_006205.
- N-Acetyl-L-glutamate <=> N-Acetyl-L-glutamate 5-phosphate. ATP + N-Acetyl-L-glutamate <=> ADP + N-Acetyl-L-glutamate 5-phosphate (R02649, EC 2.7.2.8). Catalysed by acetylglutamate kinase: argB (GO620_006810).
- Uroporphyrinogen I <=> Coproporphyrinogen I. Uroporphyrinogen I <=> Coproporphyrinogen I + 4 CO2 (R04972, EC 4.1.1.37). Catalysed by uroporphyrinogen decarboxylase: GO620_013165.
- Protoporphyrin <=> Magnesium protoporphyrin. ATP + Protoporphyrin + Magnesium cation + H2O <=> ADP + Orthophosphate + Magnesium protoporphyrin + 2 H+ (R03877, EC 6.6.1.1). Catalysed by magnesium chelatase subunit I: GO620_008850.
- Heme <=> Heme O. Heme + H2O + trans,trans-Farnesyl diphosphate <=> Heme O + Diphosphate (R07411, EC 2.5.1.141). Catalysed by heme o synthase: cyoE (GO620_011080).
- Heme O <=> Heme A. Heme O + H2O + 2 Acceptor <=> Heme A + 2 Reduced acceptor (R07412, EC 1.17.99.9). Catalysed by heme a synthase: GO620_011085.
- 3-Phospho-D-glycerate <=> 3-Phospho-D-glyceroyl phosphate. ATP + 3-Phospho-D-glycerate <=> ADP + 3-Phospho-D-glyceroyl phosphate (R01512, EC 2.7.2.3). Catalysed by phosphoglycerate kinase: GO620_015180.
- 3-Phospho-D-glycerate <=> 3-Phosphonooxypyruvate. 3-Phospho-D-glycerate + NAD+ <=> 3-Phosphonooxypyruvate + NADH + H+ (R01513, EC 1.1.1.95). Catalysed by D-3-phosphoglycerate dehydrogenase / 2-oxoglutarate reductase: GO620_006970, GO620_011250, GO620_011885.
- L-Serine <=> Pyruvate. L-Serine <=> Pyruvate + Ammonia (R00220, EC 4.3.1.17, 4.3.1.19). Catalysed by L-serine dehydratase: GO620_011335; threonine dehydratase: ilvA (GO620_013120).
- O-Phospho-L-serine <=> 3-Phosphonooxypyruvate. O-Phospho-L-serine + 2-Oxoglutarate <=> 3-Phosphonooxypyruvate + L-Glutamate (R04173, EC 2.6.1.52). Catalysed by phosphoserine aminotransferase: serC (GO620_006975).
- L-Serine <=> L-Cysteine. L-Serine + Hydrogen sulfide <=> L-Cysteine + H2O (R00891, EC 4.2.1.22). Catalysed by cystathionine beta-synthase: GO620_004130.
- L-Serine <=> L-Cystathionine. L-Serine + L-Homocysteine <=> L-Cystathionine + H2O (R01290, EC 4.2.1.22). Catalysed by cystathionine beta-synthase: GO620_004130.
- L-Cystathionine <=> L-Cysteine. L-Cystathionine + H2O <=> L-Cysteine + Ammonia + 2-Oxobutanoate (R01001, EC 4.4.1.1). Catalysed by cystathionine gamma-lyase: GO620_005965.
- L-Homocysteine <=> L-Methionine. 5-Methyltetrahydrofolate + L-Homocysteine <=> Tetrahydrofolate + L-Methionine (R00946, EC 2.1.1.13). Catalysed by 5-methyltetrahydrofolate--homocysteine methyltransferase: metH (GO620_012680).
- 2-(2'-Methylthio)ethylmalic acid <=> 3-(2'-Methylthio)ethylmalic acid (R08620, EC 4.2.1.170). Catalysed by 3-isopropylmalate/(R)-2-methylmalate dehydratase large subunit: leuC.
- 2-Oxo-5-methylthiopentanoic acid <=> Homomethionine. 2-Oxo-5-methylthiopentanoic acid + L-Amino acid <=> Homomethionine + 2-Oxo acid (R08622, EC 2.6.1.-). Catalysed by branched-chain amino acid aminotransferase: GO620_009570, GO620_011275.
- 2-Phospho-D-glycerate <=> Phosphoenolpyruvate. 2-Phospho-D-glycerate <=> Phosphoenolpyruvate + H2O (R00658, EC 4.2.1.11). Catalysed by enolase 1/2/3: eno (GO620_007855).
- 2-Phospho-D-glycerate <=> 3-Phospho-D-glycerate (R01518, EC 5.4.2.11, 5.4.2.12). Catalysed by 2,3-bisphosphoglycerate-dependent phosphoglycerate mutase: gpmA (GO620_005455); 2,3-bisphosphoglycerate-independent phosphoglycerate mutase: GO620_009655.
- Ammonia <=> L-Glutamine. L-Glutamine + H2O <=> L-Glutamate + Ammonia (R00256, EC 3.5.1.2, 6.3.5.5). Catalysed by carbamoyl-phosphate synthase large subunit: GO620_001915, carB; carbamoyl-phosphate synthase small subunit: carA; phosphoribosylformylglycinamidine synthase subunit PurQ / glutaminase: purQ (GO620_011555).
- L-Proline <=> (S)-1-Pyrroline-5-carboxylate. L-Proline + NAD+ <=> (S)-1-Pyrroline-5-carboxylate + NADH + H+ (R01248, EC 1.5.1.2). Catalysed by pyrroline-5-carboxylate reductase: proC (GO620_006815).
- L-Proline <=> (S)-1-Pyrroline-5-carboxylate. L-Proline + NADP+ <=> (S)-1-Pyrroline-5-carboxylate + NADPH + H+ (R01251, EC 1.5.1.2). Catalysed by pyrroline-5-carboxylate reductase: proC.
- L-Proline <=> (S)-1-Pyrroline-5-carboxylate. L-Proline + Quinone <=> (S)-1-Pyrroline-5-carboxylate + Hydroquinone (R01253, EC 1.5.5.2). Catalysed by proline dehydrogenase: GO620_008210.
- CDP-diacylglycerol <=> Phosphatidylserine. CDP-diacylglycerol + L-Serine <=> CMP + Phosphatidylserine (R01800, EC 2.7.8.8). Catalysed by CDP-diacylglycerol---serine O-phosphatidyltransferase: GO620_004460.
- Phosphatidylserine <=> Phosphatidylethanolamine. Phosphatidylserine <=> Phosphatidylethanolamine + CO2 (R02055, EC 4.1.1.65). Catalysed by phosphatidylserine decarboxylase: GO620_015325.
- Phosphatidate <=> CDP-diacylglycerol. CTP + Phosphatidate <=> Diphosphate + CDP-diacylglycerol (R01799, EC 2.7.7.41). Catalysed by phosphatidate cytidylyltransferase: GO620_015320.
- Phosphatidate <=> 1-Acyl-sn-glycerol 3-phosphate. Phosphatidate + CoA <=> 1-Acyl-sn-glycerol 3-phosphate + Acyl-CoA (R02241, EC 2.3.1.51). Catalysed by 1-acyl-sn-glycerol-3-phosphate acyltransferase: GO620_009145, GO620_016070.
- ADP <=> ATP. ATP + NDP <=> ADP + Nucleoside triphosphate (R00331, EC 2.7.4.6). Catalysed by nucleoside-diphosphate kinase: GO620_012550.
- N-Acetyl-L-glutamate 5-semialdehyde <=> N-Acetyl-L-glutamate 5-phosphate. N-Acetyl-L-glutamate 5-semialdehyde + Orthophosphate + NADP+ <=> N-Acetyl-L-glutamate 5-phosphate + NADPH + H+ (R03443, EC 1.2.1.38). Catalysed by N-acetyl-gamma-glutamyl-phosphate reductase: GO620_006775.
- sn-Glycerol 3-phosphate <=> Glycerone phosphate. sn-Glycerol 3-phosphate + NAD+ <=> Glycerone phosphate + NADH + H+ (R00842, EC 1.1.1.94). Catalysed by glycerol-3-phosphate dehydrogenase (NAD(P)+): GO620_017020.
- sn-Glycerol 3-phosphate <=> Glycerone phosphate. sn-Glycerol 3-phosphate + NADP+ <=> Glycerone phosphate + NADPH + H+ (R00844, EC 1.1.1.94). Catalysed by glycerol-3-phosphate dehydrogenase (NAD(P)+): GO620_017020.
- sn-Glycerol 3-phosphate <=> 1-Acyl-sn-glycerol 3-phosphate. Acyl phosphate + sn-Glycerol 3-phosphate <=> 1-Acyl-sn-glycerol 3-phosphate + Orthophosphate (R12241, EC 2.3.1.275). Catalysed by acyl phosphate:glycerol-3-phosphate acyltransferase: plsY (GO620_009645).
- D-Ribulose 5-phosphate <=> D-Xylulose 5-phosphate (R01529, EC 5.1.3.1). Catalysed by ribulose-phosphate 3-epimerase: GO620_006980.
- 2-Polyprenyl-6-methoxy-1,4-benzoquinone <=> 2-Polyprenyl-3-methyl-6-methoxy-1,4-benzoquinone. 2-Polyprenyl-6-methoxy-1,4-benzoquinone + S-Adenosyl-L-methionine <=> 2-Polyprenyl-3-methyl-6-methoxy-1,4-benzoquinone + S-Adenosyl-L-homocysteine (R08774). Catalysed by demethylmenaquinone methyltransferase / 2-methoxy-6-polyprenyl-1,4-benzoquinol methylase: ubiE.
- D-Fructose 6-phosphate <=> D-Fructose 1,6-bisphosphate. ATP + D-Fructose 6-phosphate <=> ADP + D-Fructose 1,6-bisphosphate (R00756, EC 2.7.1.11). Catalysed by 6-phosphofructokinase 1: pfkA (GO620_002965), pfkA (GO620_014060).
- D-Fructose 1,6-bisphosphate <=> Glycerone phosphate + D-Glyceraldehyde 3-phosphate (R01068, EC 4.1.2.13). Catalysed by fructose-bisphosphate aldolase, class II: fbaA (GO620_004850); fructose-bisphosphate aldolase, class I: GO620_010945.
- D-Glyceraldehyde 3-phosphate <=> Glycerone phosphate (R01015, EC 5.3.1.1). Catalysed by triosephosphate isomerase (TIM): GO620_009205.
- D-Glyceraldehyde 3-phosphate <=> 3-Phospho-D-glyceroyl phosphate. D-Glyceraldehyde 3-phosphate + Orthophosphate + NAD+ <=> 3-Phospho-D-glyceroyl phosphate + NADH + H+ (R01061, EC 1.2.1.12). Catalysed by glyceraldehyde 3-phosphate dehydrogenase (phosphorylating): gap (GO620_002955), gap (GO620_015170).
- D-Glyceraldehyde 3-phosphate + D-Fructose 6-phosphate <=> D-Erythrose 4-phosphate + D-Xylulose 5-phosphate. D-Fructose 6-phosphate + D-Glyceraldehyde 3-phosphate <=> D-Erythrose 4-phosphate + D-Xylulose 5-phosphate (R01067, EC 2.2.1.1). Catalysed by transketolase: tkt (GO620_015655).
- D-Glyceraldehyde 3-phosphate + Sedoheptulose 7-phosphate <=> D-Xylulose 5-phosphate + D-Ribose 5-phosphate. Sedoheptulose 7-phosphate + D-Glyceraldehyde 3-phosphate <=> D-Ribose 5-phosphate + D-Xylulose 5-phosphate (R01641, EC 2.2.1.1). Catalysed by transketolase: tkt.
- D-Ribose 5-phosphate <=> 5-Phospho-alpha-D-ribose 1-diphosphate. ATP + D-Ribose 5-phosphate <=> AMP + 5-Phospho-alpha-D-ribose 1-diphosphate (R01049, EC 2.7.6.1). Catalysed by ribose-phosphate pyrophosphokinase: GO620_010580.
- D-Ribose 5-phosphate <=> D-Ribulose 5-phosphate (R01056, EC 5.3.1.6). Catalysed by ribose 5-phosphate isomerase B: rpiB (GO620_011635), GO620_015650.
- D-Glyceraldehyde 3-phosphate + Sedoheptulose 7-phosphate <=> D-Erythrose 4-phosphate + D-Fructose 6-phosphate. Sedoheptulose 7-phosphate + D-Glyceraldehyde 3-phosphate <=> D-Erythrose 4-phosphate + D-Fructose 6-phosphate (R08575, EC 2.2.1.2). Catalysed by transaldolase: tal (GO620_007175), tal (GO620_015645).
- 2-Oxoadipate <=> Glutaryl-CoA. 2-Oxoadipate + CoA + NAD+ <=> Glutaryl-CoA + CO2 + NADH + H+ (R01933, EC 1.2.1.-). Catalysed by dihydrolipoyl dehydrogenase: lpdA; 2-oxoglutarate dehydrogenase E2 component (dihydrolipoamide succinyltransferase): GO620_006905, odhB.
- Glutaryl-CoA <=> Crotonoyl-CoA. Glutaryl-CoA + Electron-transferring flavoprotein <=> Crotonoyl-CoA + Reduced electron-transferring flavoprotein + CO2 (R02488, EC 1.3.8.6). Catalysed by glutaryl-CoA dehydrogenase: GO620_004995.
- Indole <=> L-Tryptophan. L-Serine + Indole <=> L-Tryptophan + H2O (R00674, EC 4.2.1.20). Catalysed by tryptophan synthase alpha chain: GO620_005795; tryptophan synthase beta chain: trpB.
- L-Arginine <=> L-Citrulline. L-Arginine + H2O <=> L-Citrulline + Ammonia (R00552, EC 3.5.3.6). Catalysed by arginine deiminase: GO620_005470.
- L-Arginine <=> Agmatine. L-Arginine <=> Agmatine + CO2 (R00566, EC 4.1.1.19). Catalysed by arginine decarboxylase: GO620_007350.
- Agmatine <=> N-Carbamoylputrescine. Agmatine + H2O <=> N-Carbamoylputrescine + Ammonia (R01416, EC 3.5.3.12). Catalysed by agmatine deiminase: GO620_017105.
- Propanoyl-CoA <=> (S)-Methylmalonyl-CoA. ATP + Propanoyl-CoA + HCO3- <=> ADP + Orthophosphate + (S)-Methylmalonyl-CoA (R01859, EC 6.4.1.3). Catalysed by propionyl-CoA carboxylase beta subunit: GO620_002915.
- Prephenate <=> 3-(4-Hydroxyphenyl)pyruvate. Prephenate + NADP+ <=> 3-(4-Hydroxyphenyl)pyruvate + CO2 + NADPH + H+ (R01730, EC 1.3.1.13). Catalysed by prephenate dehydrogenase (NADP+): GO620_010080.
- Isocitrate <=> Oxalosuccinate. Isocitrate + NADP+ <=> Oxalosuccinate + NADPH + H+ (R01899, EC 1.1.1.42). Catalysed by isocitrate dehydrogenase: GO620_010440.
- Oxalosuccinate <=> 2-Oxoglutarate. Oxalosuccinate <=> 2-Oxoglutarate + CO2 (R00268, EC 1.1.1.42). Catalysed by isocitrate dehydrogenase: GO620_010440.
- (S)-Malate <=> Oxaloacetate. (S)-Malate + Quinone <=> Oxaloacetate + Hydroquinone (R00361, EC 1.1.5.4). Catalysed by malate dehydrogenase (quinone): GO620_005480.
- (S)-Malate <=> Fumarate. (S)-Malate <=> Fumarate + H2O (R01082, EC 4.2.1.2). Catalysed by fumarate hydratase, class II: fumC (GO620_016450).
- D-Glucose 1-phosphate <=> alpha-D-Glucose 6-phosphate (R00959, EC 5.4.2.2). Catalysed by phosphoglucomutase: GO620_006850.
- alpha-D-Glucose 6-phosphate <=> beta-D-Glucose 6-phosphate (R02739, EC 5.3.1.9). Catalysed by glucose-6-phosphate isomerase: pgi (GO620_015620).
- beta-D-Glucose 6-phosphate <=> D-Glucono-1,5-lactone 6-phosphate. beta-D-Glucose 6-phosphate + NADP+ <=> D-Glucono-1,5-lactone 6-phosphate + NADPH + H+ (R02736, EC 1.1.1.363, 1.1.1.49). Catalysed by glucose-6-phosphate 1-dehydrogenase: zwf (GO620_015630).
- D-Glucono-1,5-lactone 6-phosphate <=> 6-Phospho-D-gluconate. D-Glucono-1,5-lactone 6-phosphate + H2O <=> 6-Phospho-D-gluconate (R02035, EC 3.1.1.31). Catalysed by 6-phosphogluconolactonase: pgl (GO620_015625); 6-phosphogluconolactonase: GO620_012325.
- 6-Phospho-D-gluconate <=> D-Ribulose 5-phosphate. 6-Phospho-D-gluconate + NADP+ <=> D-Ribulose 5-phosphate + CO2 + NADPH + H+ (R01528, EC 1.1.1.44). Catalysed by 6-phosphogluconate dehydrogenase: gnd (GO620_001000), gndA (GO620_015635).
- 6-Phospho-D-gluconate <=> D-Ribulose 5-phosphate. 6-Phospho-D-gluconate + NAD+ <=> D-Ribulose 5-phosphate + CO2 + NADH + H+ (R10221, EC 1.1.1.343). Catalysed by 6-phosphogluconate dehydrogenase: gnd, gndA.
- beta-D-Glucose 6-phosphate <=> D-Glucono-1,5-lactone 6-phosphate. beta-D-Glucose 6-phosphate + NAD+ <=> D-Glucono-1,5-lactone 6-phosphate + NADH + H+ (R10907, EC 1.1.1.363). Catalysed by glucose-6-phosphate 1-dehydrogenase: zwf.
- alpha-D-Glucose 6-phosphate <=> beta-D-Fructose 6-phosphate (R02740, EC 5.3.1.9). Catalysed by glucose-6-phosphate isomerase: pgi.
- alpha-D-Glucose 6-phosphate <=> D-Fructose 6-phosphate (R13199, EC 5.3.1.9). Catalysed by glucose-6-phosphate isomerase: pgi.
- D-Glucose 1-phosphate <=> D-Glucose 6-phosphate (R08639, EC 5.4.2.2). Catalysed by phosphoglucomutase: GO620_006850.
- D-Glucose 6-phosphate <=> D-Glucose. ATP + D-Glucose <=> ADP + D-Glucose 6-phosphate (R00299, EC 2.7.1.2). Catalysed by glucokinase: GO620_016840.
- D-Glucose 6-phosphate <=> D-Fructose 6-phosphate (R00771, EC 5.3.1.9). Catalysed by glucose-6-phosphate isomerase: pgi.
- D-Glucose 6-phosphate <=> 1D-myo-Inositol 3-phosphate (R07324, EC 5.5.1.4). Catalysed by myo-inositol-1-phosphate synthase: GO620_007640.
- 1D-myo-Inositol 3-phosphate <=> myo-Inositol. 1D-myo-Inositol 3-phosphate + H2O <=> myo-Inositol + Orthophosphate (R01187, EC 3.1.3.25). Catalysed by myo-inositol-1(or 4)-monophosphatase: GO620_008085.
- alpha,alpha-Trehalose <=> D-Glucose. alpha,alpha-Trehalose + H2O <=> 2 D-Glucose (R00010, EC 3.2.1.28). Catalysed by alpha,alpha-trehalase: treF (GO620_014160).
- L-Homoserine <=> O-Succinyl-L-homoserine. Succinyl-CoA + L-Homoserine <=> CoA + O-Succinyl-L-homoserine (R01777, EC 2.3.1.46). Catalysed by homoserine O-acetyltransferase/O-succinyltransferase: metX (GO620_006885).
- O-Succinyl-L-homoserine <=> Succinate + L-Cystathionine. O-Succinyl-L-homoserine + L-Cysteine <=> L-Cystathionine + Succinate (R03260, EC 2.5.1.48). Catalysed by cystathionine gamma-synthase: GO620_006875.
- Succinate <=> Succinyl-CoA. ATP + Succinate + CoA <=> ADP + Orthophosphate + Succinyl-CoA (R00405, EC 6.2.1.5). Catalysed by succinyl-CoA synthetase alpha subunit: sucD (GO620_003370); succinyl-CoA synthetase beta subunit: sucC (GO620_005810).
- Succinate <=> Fumarate. Quinone + Succinate <=> Hydroquinone + Fumarate (R02164, EC 1.3.5.1). Catalysed by succinate dehydrogenase flavoprotein subunit: GO620_016780; succinate dehydrogenase iron-sulfur subunit: GO620_016785; succinate dehydrogenase cytochrome b subunit: GO620_016775.
- L-Threonine <=> Glycine. L-Threonine <=> Glycine + Acetaldehyde (R00751, EC 4.1.2.48). Catalysed by threonine aldolase: GO620_004040.
- L-Threonine <=> 2-Oxobutanoate. L-Threonine <=> 2-Oxobutanoate + Ammonia (R00996, EC 4.3.1.19). Catalysed by threonine dehydratase: ilvA.
- Penicillin <=> 6-Aminopenicillanate. Penicillin + H2O <=> Carboxylate + 6-Aminopenicillanate (R02170, EC 3.5.1.11). Catalysed by penicillin G amidase: GO620_010605.
- Fe-coproporphyrin III <=> Coproporphyrin III. Fe-coproporphyrin III + 2 H+ <=> Coproporphyrin III + Fe2+ (R11329, EC 4.99.1.9). Catalysed by protoporphyrin/coproporphyrin ferrochelatase: hemH.
- Aminofructose 6-phosphate <=> Iminoerythrose 4-phosphate. Aminofructose 6-phosphate + D-Ribose 5-phosphate <=> Iminoerythrose 4-phosphate + Sedoheptulose 7-phosphate (R06590, EC 2.2.1.1). Catalysed by transketolase: tkt.
- 4,4'-Diaponeurosporene <=> 4,4'-Diaponeurosporenic acid. 4,4'-Diaponeurosporene + 3 Reduced acceptor + 3 Oxygen <=> 4,4'-Diaponeurosporenic acid + 3 Acceptor + 4 H2O (R07654). Catalysed by diapolycopene oxygenase: crtI (GO620_013835).
- 4,4'-Diapolycopene <=> 4,4'-Diapolycopenedial. 4,4'-Diapolycopene + 4 Reduced acceptor + 4 Oxygen <=> 4,4'-Diapolycopenedial + 4 Acceptor + 6 H2O (R09671, EC 1.14.99.44). Catalysed by diapolycopene oxygenase: crtI.
- AMP <=> ADP. ATP + AMP <=> 2 ADP (R00127, EC 2.7.4.3). Catalysed by adenylate kinase: GO620_013420.
- IMP <=> 1-(5'-Phosphoribosyl)-5-formamido-4-imidazolecarboxamide. IMP + H2O <=> 1-(5'-Phosphoribosyl)-5-formamido-4-imidazolecarboxamide (R01127, EC 3.5.4.10). Catalysed by phosphoribosylaminoimidazolecarboxamide formyltransferase / IMP cyclohydrolase: purH (GO620_001255).
- IMP <=> Xanthosine 5'-phosphate. IMP + NAD+ + H2O <=> Xanthosine 5'-phosphate + NADH + H+ (R01130, EC 1.1.1.205). Catalysed by IMP dehydrogenase: guaB (GO620_007915).
- Xanthosine 5'-phosphate <=> Xanthine. Xanthosine 5'-phosphate + Diphosphate <=> Xanthine + 5-Phospho-alpha-D-ribose 1-diphosphate (R02142, EC 2.4.2.8). Catalysed by hypoxanthine phosphoribosyltransferase: hpt (GO620_014265).
- Xanthosine 5'-phosphate <=> Xanthosine. Xanthosine 5'-phosphate + H2O <=> Xanthosine + Orthophosphate (R02719, EC 3.1.3.5). Catalysed by 5'-nucleotidase: GO620_009010; 5'/3'-nucleotidase: surE (GO620_009025).
- Xanthosine <=> Xanthine. Xanthosine + Orthophosphate <=> Xanthine + alpha-D-Ribose 1-phosphate (R02297, EC 2.4.2.1). Catalysed by purine-nucleoside phosphorylase: GO620_007795.
- L-Asparagine <=> L-Aspartate. L-Asparagine + H2O <=> L-Aspartate + Ammonia (R00485, EC 3.5.1.1). Catalysed by L-asparaginase: GO620_012575; L-asparaginase / beta-aspartyl-peptidase: GO620_014360.
- N-Acetylornithine <=> L-Ornithine. N-Acetylornithine + H2O <=> Acetate + L-Ornithine (R00669, EC 3.5.1.16). Catalysed by acetylornithine deacetylase: GO620_010770.
- Ethanol <=> Acetaldehyde. Ethanol + NADP+ <=> Acetaldehyde + NADPH + H+ (R00746, EC 1.1.1.2). Catalysed by alcohol dehydrogenase (NADP+): GO620_013575, GO620_016825.
- Ethanol <=> Acetaldehyde. Ethanol + NAD+ <=> Acetaldehyde + NADH + H+ (R00754, EC 1.1.1.1). Catalysed by S-(hydroxymethyl)glutathione dehydrogenase / alcohol dehydrogenase: GO620_014820.
- 5-Phosphoribosylamine <=> 5-Phospho-alpha-D-ribose 1-diphosphate. 5-Phosphoribosylamine + Diphosphate + L-Glutamate <=> L-Glutamine + 5-Phospho-alpha-D-ribose 1-diphosphate + H2O (R01072, EC 2.4.2.14). Catalysed by amidophosphoribosyltransferase: GO620_009705.
- L-Leucine <=> 4-Methyl-2-oxopentanoate. L-Leucine + 2-Oxoglutarate <=> 4-Methyl-2-oxopentanoate + L-Glutamate (R01090, EC 2.6.1.42). Catalysed by branched-chain amino acid aminotransferase: GO620_009570, GO620_011275.
- alpha-D-Glucose <=> beta-D-Glucose (R01602, EC 5.1.3.3). Catalysed by aldose 1-epimerase: GO620_010815.
- beta-D-Glucose <=> beta-D-Glucose 6-phosphate. ATP + beta-D-Glucose <=> ADP + beta-D-Glucose 6-phosphate (R01600, EC 2.7.1.2). Catalysed by glucokinase: GO620_016840.
- alpha-D-Glucose <=> alpha-D-Glucose 6-phosphate. ATP + alpha-D-Glucose <=> ADP + alpha-D-Glucose 6-phosphate (R01786, EC 2.7.1.2). Catalysed by glucokinase: GO620_016840.
- N-Acetylornithine <=> N-Acetyl-L-glutamate 5-semialdehyde. N-Acetylornithine + 2-Oxoglutarate <=> N-Acetyl-L-glutamate 5-semialdehyde + L-Glutamate (R02283, EC 2.6.1.11). Catalysed by acetylornithine/N-succinyldiaminopimelate aminotransferase: GO620_006780.
- Prunasin <=> Mandelonitrile. Prunasin + H2O <=> Mandelonitrile + D-Glucose (R02558, EC 3.2.1.21). Catalysed by beta-glucosidase: GO620_003885, GO620_010535, bglX, GO620_016755; beta-glucosidase: GO620_005005.
- Prunasin <=> Amygdalin. Prunasin + D-Glucose <=> Amygdalin + H2O (R02985, EC 3.2.1.21). Catalysed by beta-glucosidase: GO620_003885, GO620_010535, bglX, GO620_016755; beta-glucosidase: GO620_005005.
- (S)-3-Hydroxybutanoyl-CoA <=> Crotonoyl-CoA. (S)-3-Hydroxybutanoyl-CoA <=> Crotonoyl-CoA + H2O (R03026, EC 4.2.1.150). Catalysed by short-chain-enoyl-CoA hydratase: GO620_016540.
- 5-Phosphoribosylamine <=> 5'-Phosphoribosylglycinamide. ATP + 5-Phosphoribosylamine + Glycine <=> ADP + Orthophosphate + 5'-Phosphoribosylglycinamide (R04144, EC 6.3.4.13). Catalysed by phosphoribosylamine---glycine ligase: purD (GO620_011225).
- 5'-Phosphoribosylglycinamide <=> 5'-Phosphoribosyl-N-formylglycinamide. 10-Formyltetrahydrofolate + 5'-Phosphoribosylglycinamide <=> Tetrahydrofolate + 5'-Phosphoribosyl-N-formylglycinamide (R04325, EC 2.1.2.2). Catalysed by phosphoribosylglycinamide formyltransferase 1: purN (GO620_001245).
- 5'-Phosphoribosyl-N-formylglycinamide <=> 2-(Formamido)-N1-(5'-phosphoribosyl)acetamidine. ATP + 5'-Phosphoribosyl-N-formylglycinamide + L-Glutamine + H2O <=> ADP + Orthophosphate + 2-(Formamido)-N1-(5'-phosphoribosyl)acetamidine + L-Glutamate (R04463, EC 6.3.5.3). Catalysed by phosphoribosylformylglycinamidine synthase subunit PurS: purS (GO620_004455); phosphoribosylformylglycinamidine synthase subunit PurQ / glutaminase: purQ; phosphoribosylformylglycinamidine synthase subunit PurL: purL (GO620_007545).
- 2-(Formamido)-N1-(5'-phosphoribosyl)acetamidine <=> Aminoimidazole ribotide. ATP + 2-(Formamido)-N1-(5'-phosphoribosyl)acetamidine <=> ADP + Orthophosphate + Aminoimidazole ribotide (R04208, EC 6.3.3.1). Catalysed by phosphoribosylformylglycinamidine cyclo-ligase: GO620_005890.
- Aminoimidazole ribotide <=> 5-Carboxyamino-1-(5-phospho-D-ribosyl)imidazole. ATP + Aminoimidazole ribotide + HCO3- <=> ADP + Orthophosphate + 5-Carboxyamino-1-(5-phospho-D-ribosyl)imidazole (R07404, EC 6.3.4.18). Catalysed by 5-(carboxyamino)imidazole ribonucleotide synthase: GO620_009345.
- 5-Carboxyamino-1-(5-phospho-D-ribosyl)imidazole <=> 1-(5-Phospho-D-ribosyl)-5-amino-4-imidazolecarboxylate (R07405, EC 5.4.99.18). Catalysed by 5-(carboxyamino)imidazole ribonucleotide mutase: purE (GO620_009335).
- 1-(5-Phospho-D-ribosyl)-5-amino-4-imidazolecarboxylate <=> 1-(5'-Phosphoribosyl)-5-amino-4-(N-succinocarboxamide)-imidazole. ATP + 1-(5-Phospho-D-ribosyl)-5-amino-4-imidazolecarboxylate + L-Aspartate <=> ADP + Orthophosphate + 1-(5'-Phosphoribosyl)-5-amino-4-(N-succinocarboxamide)-imidazole (R04591, EC 6.3.2.6). Catalysed by phosphoribosylaminoimidazole-succinocarboxamide synthase: GO620_006940.
- 1-(5'-Phosphoribosyl)-5-amino-4-(N-succinocarboxamide)-imidazole <=> 1-(5'-Phosphoribosyl)-5-amino-4-imidazolecarboxamide. 1-(5'-Phosphoribosyl)-5-amino-4-(N-succinocarboxamide)-imidazole <=> Fumarate + 1-(5'-Phosphoribosyl)-5-amino-4-imidazolecarboxamide (R04559, EC 4.3.2.2). Catalysed by adenylosuccinate lyase: purB (GO620_008070).
- 1-(5'-Phosphoribosyl)-5-amino-4-imidazolecarboxamide <=> 1-(5'-Phosphoribosyl)-5-formamido-4-imidazolecarboxamide. 10-Formyltetrahydrofolate + 1-(5'-Phosphoribosyl)-5-amino-4-imidazolecarboxamide <=> Tetrahydrofolate + 1-(5'-Phosphoribosyl)-5-formamido-4-imidazolecarboxamide (R04560, EC 2.1.2.3). Catalysed by phosphoribosylaminoimidazolecarboxamide formyltransferase / IMP cyclohydrolase: purH.
- 2-Octaprenyl-6-methoxy-1,4-benzoquinone <=> 2-Octaprenyl-3-methyl-6-methoxy-1,4-benzoquinone. 2-Octaprenyl-6-methoxy-1,4-benzoquinone + S-Adenosyl-L-methionine <=> 2-Octaprenyl-3-methyl-6-methoxy-1,4-benzoquinone + S-Adenosyl-L-homocysteine (R04990). Catalysed by demethylmenaquinone methyltransferase / 2-methoxy-6-polyprenyl-1,4-benzoquinol methylase: ubiE.
- D-Fructose <=> D-Fructose 6-phosphate. ATP + D-Fructose <=> ADP + D-Fructose 6-phosphate (R00760, EC 2.7.1.4). Catalysed by fructokinase: GO620_008840.
- Sucrose <=> D-Fructose. Sucrose + H2O <=> D-Fructose + D-Glucose (R00801, EC 3.2.1.20). Catalysed by alpha-glucosidase: GO620_000565, GO620_002920, GO620_008455.
- UDP-glucose <=> alpha,alpha'-Trehalose 6-phosphate. UDP-glucose + alpha-D-Glucose 6-phosphate <=> UDP + alpha,alpha'-Trehalose 6-phosphate (R02737, EC 2.4.1.15). Catalysed by trehalose 6-phosphate synthase/phosphatase: GO620_002885.
- alpha,alpha'-Trehalose 6-phosphate <=> alpha,alpha-Trehalose. alpha,alpha'-Trehalose 6-phosphate + H2O <=> alpha,alpha-Trehalose + Orthophosphate (R02778, EC 3.1.3.12). Catalysed by trehalose 6-phosphate synthase/phosphatase: GO620_002885.
- (S)-3-Methyl-2-oxopentanoic acid + Enzyme N6-(lipoyl)lysine <=> [Dihydrolipoyllysine-residue (2-methylpropanoyl)transferase] S-(2-methylbutanoyl)dihydrolipoyllysine + CO2 (R04225, EC 1.2.4.4). Catalysed by 2-oxoisovalerate dehydrogenase E1 component: GO620_016645.
- Enzyme N6-(dihydrolipoyl)lysine + NAD+ <=> Enzyme N6-(lipoyl)lysine + NADH + H+ (R07618, EC 1.8.1.4). Catalysed by dihydrolipoyl dehydrogenase: lpdA.

## Other genes on the map
- plsX (GO620_011660): phosphate acyltransferase PlsX [K03621; EC 2.3.1.274]
- GO620_017100: carbon-nitrogen hydrolase [K12251; EC 3.5.1.53]
- GO620_008500: VCBS repeat-containing protein [K21162]

The pathway described above: Biosynthesis of secondary metabolites - Mucilaginibacter ginkgonis
KEGG pathway mgik01110

## Modules complete in this genome
- Valine/isoleucine biosynthesis, pyruvate => valine / 2-oxobutanoate => isoleucine (M00019)
- Tryptophan biosynthesis, chorismate => tryptophan (M00023)
- Histidine biosynthesis, PRPP => histidine (M00026)
- Threonine biosynthesis, aspartate => homoserine => threonine (M00018)
- Heme biosynthesis, plants and bacteria, glutamate => heme (M00121)
- Leucine biosynthesis, 2-oxoisovalerate => 2-oxoisocaproate (M00432)
- dTDP-L-Rha biosynthesis, Glc-1P => dTDP-L-Rha (M00793)

## Related pathways
- Glycolysis / Gluconeogenesis; Citrate cycle (TCA cycle); Pentose phosphate pathway; Mycolic acid biosynthesis; Ubiquinone and other terpenoid-quinone biosynthesis; Arginine biosynthesis; Purine metabolism; Alanine, aspartate and glutamate metabolism; Glycine, serine and threonine metabolism; Monobactam biosynthesis; Cysteine and methionine metabolism; Valine, leucine and isoleucine degradation; Valine, leucine and isoleucine biosynthesis; Lysine biosynthesis; Penicillin and cephalosporin biosynthesis; Histidine metabolism; Tryptophan metabolism; Phenylalanine, tyrosine and tryptophan biosynthesis; Novobiocin biosynthesis; Cyanoamino acid metabolism; Starch and sucrose metabolism; Streptomycin biosynthesis; Polyketide sugar unit biosynthesis; Acarbose and validamycin biosynthesis; Glycerophospholipid metabolism; Glyoxylate and dicarboxylate metabolism; Butanoate metabolism; Riboflavin metabolism; Pantothenate and CoA biosynthesis; Porphyrin metabolism; Terpenoid backbone biosynthesis; Carotenoid biosynthesis; Biosynthesis of various plant secondary metabolites
